# De Novo Triacylglycerol Biosynthesis TG(16:1(9Z)/14:1(9Z)/20:5(5Z,8Z,11Z,14Z,17Z)) (SMP0021316, PW022191)

Organism: Homo sapiens
Category: Metabolite Pathway / Metabolic

## Summary
A triglyceride (TG, triacylglycerol, TAG, or triacylglyceride) is an ester derived from glycerol and three fatty acids. Triglycerides are the main constituents of body fat in humans and other animals, as well as vegetable fat. They are also present in the blood to enable the bidirectional transference of adipose fat and blood glucose from the liver, and are a major component of human skin oils. (Wikipedia) De novo biosynthesis of triglycerides is also known as the phosphatidic acid pathway, and it is mainly associated with the liver and adipose tissue. All membrane-localized enzymes are coloured dark green in the image. First, dihydroxyacetone phosphate (or glycerone phosphate) from glycolysis is used by the cytosolic enzyme glycerol-3-phosphate dehydrogenase [NAD(+)] to synthesize sn-glycerol 3-phosphate. Second, the mitochondrial outer membrane enzyme glycerol-3-phosphate acyltransferase esterifies an acyl-group to the sn-1 position of sn-glycerol 3-phosphate to form 1-acyl-sn-glycerol 3-phosphate (lysophosphatidic acid or LPA). The next three steps are localized to the endoplasmic reticulum membrane. The enzyme 1-acyl-sn-glycerol-3-phosphate acyltransferase converts LPA into phosphatidic acid (1,2-diacyl-sn-glycerol 3-phosphate) by esterifying an acyl-group to the sn-2 position of the glycerol backbone. Next, magnesium-dependent phosphatidate phosphatase catalyzes the conversion of phosphatidic acid into diacylglycerol. Last, the enzyme diacylglycerol O-acyltransferase synthesizes triacylglycerol from diacylglycerol and a fatty acyl-CoA.

## Reactions
1. NADH + Dihydroxyacetone phosphate + Hydrogen Ion => NAD + Glycerol 3-phosphate; catalysed by Glycerol-3-phosphate dehydrogenase [NAD(+)], cytoplasmic (GPD1)
2. Palmitoleyl-CoA + Glycerol 3-phosphate => Coenzyme A + LPA(16:1(9Z)/0:0); catalysed by Glycerol-3-phosphate acyltransferase 1, mitochondrial (GPAM)
3. LPA(16:1(9Z)/0:0) + Myristoleoyl-CoA => Coenzyme A + PA(16:1(9Z)/14:1(9Z)); catalysed by 1-acyl-sn-glycerol-3-phosphate acyltransferase alpha (AGPAT1)
4. Water + PA(16:1(9Z)/14:1(9Z)) => DG(16:1(9Z)/14:1(9Z)/0:0) + Phosphate; catalysed by Phosphatidate phosphatase LPIN1 (LPIN1)
5. Eicosapentaenoyl-CoA + DG(16:1(9Z)/14:1(9Z)/0:0) => Coenzyme A + TG(16:1(9Z)/14:1(9Z)/20:5(5Z,8Z,11Z,14Z,17Z)); catalysed by Diacylglycerol O-acyltransferase 1 (DGAT1)

## Linked pathways
Glycolysis via Dihydroxyacetone phosphate

## Proteins
Glycerol-3-phosphate acyltransferase 1, mitochondrial (GPAM, Q9HCL2); Glycerol-3-phosphate dehydrogenase [NAD(+)], cytoplasmic (GPD1, P21695); 1-acyl-sn-glycerol-3-phosphate acyltransferase alpha (AGPAT1, Q99943); Diacylglycerol O-acyltransferase 1 (DGAT1, O75907); Phosphatidate phosphatase LPIN1 (LPIN1, Q14693)

## Metabolites
Coenzyme A; DG(16:1(9Z)/14:1(9Z)/0:0); Dihydroxyacetone phosphate; Eicosapentaenoyl-CoA; Glycerol 3-phosphate; Hydrogen Ion; LPA(16:1(9Z)/0:0); Myristoleoyl-CoA; NAD; NADH; PA(16:1(9Z)/14:1(9Z)); Palmitoleyl-CoA; Phosphate; TG(16:1(9Z)/14:1(9Z)/20:5(5Z,8Z,11Z,14Z,17Z)); Water

## References
PMID 18238778, PMID 21873652, PMID 16214399, PMID 8944226, PMID 24549054, PMID 7772607, PMID 14702039, PMID 17974005